AGORA2 Clostridium perfringens str 13: Methionine and cysteine metabolism
Organism: Clostridium perfringens str 13
22 reactions and 30 genes.

1. 3-Mercaptolactate:NAD+ Oxidoreductase (MCLOR), EC 1.1.1.27
   3-Mercaptolactate + NAD+ <-> H+ + 3-mercaptopyruvate + NADH  (cytosol)
   Genes: I6G60_RS00970 [WP_003448546.1] or CPE_RS00890
   MetaNetX MNXR69411

2. 3-Mercaptopyruvate:Cyanide Sulfurtransferase (HMR_6515), EC 2.8.1.2
   3-mercaptopyruvate + Sulfite -> Pyruvate + thiosulfate(2-)  (cytosol)
   Genes: WP_011010500.1 or CPE_RS07985
   Rhea 21743; KEGG R03105

3. 3-sulfolactate bisulfite-lyase (SLBSL)
   3-Sulfolactate <-> H+ + Pyruvate + Sulfite  (cytosol)
   Genes: WP_011009817.1 or CPE_RS02630

4. cysteine synthase (Thiosulfate) (CYSS3r), EC 2.5.1.47
   O-Acetyl-L-serine + Reduced thioredoxin + thiosulfate(2-) <-> Acetate + L-cysteine + H+ + Sulfite + Oxidized thioredoxin  (cytosol)
   Genes: CPE_RS06900 or WP_011009656.1
   MetaNetX MNXR82091

5. Cysteine Desulfhydrase (CYSDS), EC 4.4.1.1
   L-cysteine + H2O -> Hydrogen sulfide + Ammonium + Pyruvate  (cytosol)
   Genes: CPE_RS01225
   MetaNetX MNXR82085

6. cysteine synthase (CYSS), EC 2.5.1.47
   O-Acetyl-L-serine + Hydrogen sulfide -> Acetate + L-cysteine + H+  (cytosol)
   Genes: 195102.6.1392_5.peg or 195102.6.234_8.peg
   MetaNetX MNXR30965

7. O-succinylhomoserine lyase reversible (SHSL1r), EC 4.2.99.9
   L-cysteine + O-Succinyl-L-homoserine <-> L-cystathionine + H+ + Succinate  (cytosol)
   Genes: WP_003452605.1
   MetaNetX MNXR15065

8. Cystathionine G-Lyase (CYSTGL), EC 4.4.1.1
   L-cystathionine + H2O -> 2-Oxobutanoate + L-cysteine + Ammonium  (cytosol)
   Genes: CPE_RS01225
   Rhea 14008; KEGG R01001; MetaNetX MNXR97012

9. O-succinylhomoserine lyase (elimination), reversible (SHSL4r), EC 4.2.99.9
   H2O + O-Succinyl-L-homoserine <-> 2-Oxobutanoate + H+ + Ammonium + Succinate  (cytosol)
   Genes: WP_003452605.1
   MetaNetX MNXR84197

10. L-methionine-S-oxide reductase, reversible (METSOXR1r), EC 1.8.4.13, 1.8.4.14
   L-Methionine Sulfoxide + Reduced thioredoxin <-> H2O + L-methionine + Oxidized thioredoxin  (cytosol)
   Genes: CPE_RS13485
   MetaNetX MNXR83306

11. Methionine Adenosyltransferase (METAT), EC 2.5.1.6
   ATP + H2O + L-methionine -> S-Adenosyl-L-methionine + phosphate + Diphosphate  (cytosol)
   Genes: CPE_RS11150
   Rhea 21083; KEGG R00177; MetaNetX MNXR101407

12. S-Adenosyl-L-methionine DNA cytosine-5--methyltransferase (AMETDNAMT)
   S-Adenosyl-L-methionine + DNA cytosine -> S-Adenosyl-L-homocysteine + DNA 5-methylcytosine + H+  (cytosol)
   Genes: CPE_RS01220
   MetaNetX MNXR59724

13. Adenosylhomocysteinase (AHC), EC 3.3.1.1
   S-Adenosyl-L-homocysteine + H2O <-> Adenosine + L-homocysteine  (cytosol)
   Genes: CPE_RS03770 or WP_011009913.1
   MetaNetX MNXR578

14. Cystathionine Beta-Synthase (CYSTS), EC 4.2.1.22
   L-homocysteine + L-serine -> L-cystathionine + H2O  (cytosol)
   Genes: 195102.6.1392_5.peg or 195102.6.234_8.peg
   Rhea 10115; KEGG R01290; MetaNetX MNXR97019

15. Homocysteine Methyltransferase (HCYSMT2), EC 2.1.1.10
   L-homocysteine + S-Methyl-L-methionine -> H+ + 2 L-methionine  (cytosol)
   Genes: WP_011010437.1
   MetaNetX MNXR2930

16. 5-MethyltetrahydrofolateL-homocysteine S-methyltransferase (METSr), EC 2.1.1.13
   5-Methyltetrahydrofolate + L-homocysteine <-> H+ + L-methionine + 5,6,7,8-Tetrahydrofolate  (cytosol)
   Genes: CPE_RS07375
   MetaNetX MNXR3495

17. S-adenosylhomocysteine nucleosidase reversible (AHCYSNS_r), EC 3.2.2.9
   S-Adenosyl-L-homocysteine + H2O <-> Adenine + S-Ribosyl-L-homocysteine  (cytosol)
   Genes: (CPE_RS05595 or CPE_RS00605) and (CPE_RS00605 or CPE_RS05595)
   MetaNetX MNXR579

18. S-ribosylhomocysteine cleavage enzyme (RHCCE), EC 4.4.1.21
   S-Ribosyl-L-homocysteine -> 4,5-dihydroxy-2,3-pentanedione + L-homocysteine  (cytosol)
   Genes: I6G60_RS00665 [WP_003452649.1] or CPE_RS01235
   MetaNetX MNXR4623

19. S-adenosyl-L-methionine:S-adenosyl-L-methionine 3-amino-3-carboxypropyltransferase (AMTH3A3CPT)
   3 S-Adenosyl-L-methionine <-> 3 5-Methylthioadenosine + 4 H+ + Nicotianamine  (cytosol)
   Genes: CPE_RS06900 or WP_011009656.1

20. 3-Mercaptopyruvate Sulfurtransferase (MCPST), EC 2.8.1.2
   hydrogen cyanide + 3-mercaptopyruvate -> H+ + Pyruvate + thiocyanate  (cytosol)
   Genes: WP_011010500.1 or CPE_RS07985
   KEGG R03106; MetaNetX MNXR101422

21. Serine acetyltransferase (EC 2.3.1.30) (SERATi)
   Acetyl-CoA + L-serine -> O-Acetyl-L-serine + CoA  (cytosol)
   Genes: 195102.6.1391_1.peg or 195102.6.1982_3.peg or 195102.6.532_2.peg
   MetaNetX MNXR4808

22. L-Serine Ammonia-Lyase Ec:4.3.1.17 (r0060)
   L-serine -> Ammonium + Pyruvate  (cytosol)
   Genes: (CPE_RS05295 or CPE_RS13710) and (CPE_RS13705 or CPE_RS05290)
   MetaNetX MNXR84190

Genes: CPE_RS03770, WP_011009913.1, CPE_RS05595, CPE_RS00605, CPE_RS01220, CPE_RS06900, WP_011009656.1, CPE_RS01225, 195102.6.1392_5.peg, 195102.6.234_8.peg, WP_011010437.1, WP_011010500.1, CPE_RS07985, I6G60_RS00970, CPE_RS00890, CPE_RS11150, CPE_RS13485, CPE_RS07375, I6G60_RS00665, CPE_RS01235, 195102.6.1391_1.peg, 195102.6.1982_3.peg, 195102.6.532_2.peg, WP_003452605.1, WP_011009817.1, CPE_RS02630, CPE_RS05295, CPE_RS13710, CPE_RS13705, CPE_RS05290